Aminobenzoate degradation in Streptococcus sp. HSISS1
Subsystem of 1316410.3 (emmamglass/PATHGENN), a genome-scale metabolic model of Streptococcus sp. HSISS1. It holds 5 reactions and 9 genes.
The model file names no subsystems; reactions are grouped by the subsystem or pathway that their identifiers have in BiGG, VMH, KEGG or MetaCyc, so a group may be only a fragment of its pathway.
Identifiers like ssah:HSISS4_00959 are KEGG genes, often of other species, which seem to stand in for this genome's matching genes.

reaction | equation | compartment | EC | gene rule | PMID
rxn03869_c: Acylamide aminohydrolase | Benzamide + H2O → Benzoate + NH3 | cytosol | 3.5.1.4 | ssah:HSISS4_00959 or fbt:D770_25305 or vei:Veis_0353 or lagg:B0E33_10030 | -
rxn27618_c: 4-Nitrophenylphosphatase | 4-Nitrophenyl phosphate + H2O ⇌ PNP + Phosphate | cytosol | 3.1.3.1, 3.1.3.2, 3.1.3.41 | bph:Bphy_7446 or ssah:HSISS4_00730 | -
rxn03969_c: vanillin:NAD oxidoreductase | Vanillin + H2O + NAD ⇌ Vanillate + NADH + 2 H+ | cytosol | 1.2.1.67 | pstg:E8M01_18255 | -
rxn01034_c: Benzoyl phosphate phosphohydrolase | Benzoyl phosphate + H2O → Phosphate + H+ + Benzoate | cytosol | 3.6.1.7 | stj:SALIVA_0244 | -
rxn07479_c: (S)-2-Hydroxy-2-Phenylacetate:Acceptor 2-Oxidoreductase | (S)-Mandelate + FMN ⇌ Benzoylformate + FMNH2 | cytosol | 1.1.99.31 | bhm:D558_0941 | -